Cardiolipin Biosynthesis CL(i-12:0/i-17:0/18:2(9Z,11Z)/a-15:0) (SMP0052680, PW053588)

Organism: Homo sapiens
Category: Disease

Description
Cardiolipin (CL) is an important component of the inner mitochondrial membrane where it constitutes about 20% of the total lipid composition. It is essential for the optimal function of numerous enzymes that are involved in mitochondrial energy metabolism. (Wikipedia) Cardiolipin biosynthesis occurs mainly in the mitochondria, but there also exists an alternative synthesis route for CDP-diacylglycerol that takes place in the endoplasmic reticulum. This second route may supplement this pathway. All membrane-localized enzymes are coloured dark green in the image. First, dihydroxyacetone phosphate (or glycerone phosphate) from glycolysis is used by the cytosolic enzyme glycerol-3-phosphate dehydrogenase [NAD(+)] to synthesize sn-glycerol 3-phosphate. Second, the mitochondrial outer membrane enzyme glycerol-3-phosphate acyltransferase esterifies an acyl-group to the sn-1 position of sn-glycerol 3-phosphate to form 1-acyl-sn-glycerol 3-phosphate (lysophosphatidic acid or LPA). Third, the enzyme 1-acyl-sn-glycerol-3-phosphate acyltransferase converts LPA into phosphatidic acid (PA or 1,2-diacyl-sn-glycerol 3-phosphate) by esterifying an acyl-group to the sn-2 position of the glycerol backbone. PA is then transferred to the inner mitochondrial membrane to continue cardiolipin synthesis. Fourth, magnesium-dependent phosphatidate cytidylyltransferase catalyzes the conversion of PA into CDP-diacylglycerol. Fifth, CDP-diacylglycerol--glycerol-3-phosphate 3-phosphatidyltransferase synthesizes phosphatidylglycerophosphate (PGP). Sixth, phosphatidylglycerophosphatase and protein-tyrosine phosphatase dephosphorylates PGP to form phosphatidylglycerol (PG). Last, cardiolipin synthase catalyzes the synthesis of cardiolipin by transferring a phosphatidyl group from a second CDP-diacylglycerol to PG. It requires a divalent metal cation cofactor. Newly synthesized cardiolipins undergo remodeling, a process carried out by the enzyme tafazzin. A mutated tafazzin gene disrupts this post-synthetic remodeling and causes Barth syndrome (BTHS), an X-linked human disease (PMID: 16973164). BTHS patients seem to lack acyl specificity and consequently, many potential cardiolipin species can exist (PMID: 16226238).

Steps
1. NADH + Dihydroxyacetone phosphate + Hydrogen Ion => NAD + Glycerol 3-phosphate; catalysed by Glycerol-3-phosphate dehydrogenase [NAD(+)], cytoplasmic (GPD1)
2. Isododecanoyl-CoA + Glycerol 3-phosphate => Coenzyme A + LPA(i-12:0/0:0); catalysed by Glycerol-3-phosphate acyltransferase 1, mitochondrial (GPAM)
3. LPA(i-12:0/0:0) + Isoheptadecanoyl-CoA => Coenzyme A + PA(i-12:0/i-17:0); catalysed by 1-acyl-sn-glycerol-3-phosphate acyltransferase epsilon (AGPAT5)
4. Cytidine triphosphate + PA(i-12:0/i-17:0) => CDP-DG(i-12:0/i-17:0) + Pyrophosphate; catalysed by Phosphatidate cytidylyltransferase 2 (CDS2); EC 2.7.7.41
5. CDP-DG(i-12:0/i-17:0) + Glycerol 3-phosphate => Cytidine monophosphate + PGP(i-12:0/i-17:0); catalysed by CDP-diacylglycerol--glycerol-3-phosphate 3-phosphatidyltransferase, mitochondrial (PGS1); EC 2.7.8.5
6. PGP(i-12:0/i-17:0) + Water => PG(i-12:0/i-17:0) + Phosphate; catalysed by Phosphatidylglycerophosphatase and protein-tyrosine phosphatase 1 (PTPMT1)
7. PG(i-12:0/i-17:0) + CDP-DG(18:2(9Z,11Z)/a-15:0) => Cytidine monophosphate + CL(i-12:0/i-17:0/18:2(9Z,11Z)/a-15:0); catalysed by Cardiolipin synthase (CRLS1)

Linked pathways
Glycolysis via Dihydroxyacetone phosphate

Proteins
Phosphatidate cytidylyltransferase 2 (CDS2, O95674); Cardiolipin synthase (CRLS1, Q9UJA2); CDP-diacylglycerol--glycerol-3-phosphate 3-phosphatidyltransferase, mitochondrial (PGS1, Q32NB8); Glycerol-3-phosphate acyltransferase 1, mitochondrial (GPAM, Q9HCL2); Glycerol-3-phosphate dehydrogenase [NAD(+)], cytoplasmic (GPD1, P21695); Phosphatidylglycerophosphatase and protein-tyrosine phosphatase 1 (PTPMT1, Q8WUK0); 1-acyl-sn-glycerol-3-phosphate acyltransferase epsilon (AGPAT5, Q9NUQ2)

Metabolites
CDP-DG(18:2(9Z,11Z)/a-15:0); CDP-DG(i-12:0/i-17:0); CL(i-12:0/i-17:0/18:2(9Z,11Z)/a-15:0); Coenzyme A; Cytidine monophosphate; Cytidine triphosphate; Dihydroxyacetone phosphate; Glycerol 3-phosphate; Hydrogen Ion; Isododecanoyl-CoA; Isoheptadecanoyl-CoA; LPA(i-12:0/0:0); NAD; NADH; PA(i-12:0/i-17:0); PG(i-12:0/i-17:0); PGP(i-12:0/i-17:0); Phosphate; Pyrophosphate; Water

References
PMID 16678169, PMID 21173190, PMID 22409430, PMID 18238778, PMID 16460752, PMID 24549054, PMID 7772607, PMID 14702039, PMID 17974005